Pathway: Carbapenem biosynthesis - Sphingomonas sp. NIC1
KEGG pathway snj00332
Organism: Sphingomonas sp. NIC1 (Prokaryotes > Bacteria > Alphaproteobacteria > Sphingomonas)
The steps and any description are KEGG's general ones. This genome's genes are matched to them by orthology.
Class: Metabolism > Biosynthesis of other secondary metabolites

Reactions:
  L-Glutamate => L-Glutamyl 5-phosphate. ATP + L-Glutamate <=> ADP + L-Glutamyl 5-phosphate (R00239, EC 2.7.2.11). Catalysed by glutamate 5-kinase: A7E77_12765.
  L-Glutamyl 5-phosphate => L-Glutamate 5-semialdehyde. L-Glutamate 5-semialdehyde + Orthophosphate + NADP+ <=> L-Glutamyl 5-phosphate + NADPH + H+ (R03313, EC 1.2.1.41). Catalysed by glutamate-5-semialdehyde dehydrogenase: A7E77_06365.
